AGORA2 Enterococcus faecium E0688: Drug metabolism
Organism: Enterococcus faecium E0688
4 reactions and 2 genes.

- Chloramphenicol + H+ + NADPH ⇌ H2O + NADP+ + Nitrosochloramphenicol in the cytosol. Chloramphenicol Microbiota nitroreduction, encoded by 1138887.3.2305.peg.
- Clonazepam + 3 H+ + 3 NADPH ⇌ 7-Aminoclonazepam + 2 H2O + 3 NADP+ in the cytosol. Clonazepam Microbiota nitroreduction, encoded by 1138887.3.2305.peg.
- Gemcitabine + H2O + H+ → 2,2-Difluorodeoxyuridine + Ammonium in the cytosol. Cytidine Deaminase (Gemcitabine), encoded by 1138887.3.1539.peg.
- 3 H+ + 3 NADPH + Nitrazepam, Benzalin, Neozepam ⇌ 7-Amino Nitrozepam + 2 H2O + 3 NADP+ in the cytosol. Nitrazepam Microbiota nitroreduction, encoded by 1138887.3.2305.peg.

Genes: 1138887.3.2305.peg, 1138887.3.1539.peg